One subsystem of AGORA2 Staphylococcus aureus ST228 15532, a genome-scale metabolic model of Staphylococcus aureus ST228 15532, version 2.01: 10 reactions and 10 genes.

reaction | equation | compartment | EC | gene rule | PMID
glutamate-1-semialdehyde aminotransferase | L-Glutamate 1-semialdehyde <=> 5-Amino-4-oxopentanoate | cytosol | 5.4.3.8 | Staphylococcus_aureus_ST228_15532__.RAST.CDS.1735 or Staphylococcus_aureus_ST228_15532__.RAST.CDS.1541 | -
Porphobilinogen Synthase | 2 5-Amino-4-oxopentanoate => 2 H2O + H+ + Porphobilinogen | cytosol | 4.2.1.24 | Staphylococcus_aureus_ST228_15532__.RAST.CDS.1542 | -
Hydroxymethylbilane Synthase | H2O + 4 Porphobilinogen => Hydroxymethylbilane + 4 Ammonium | cytosol | 2.5.1.61, 4.3.1.8 | Staphylococcus_aureus_ST228_15532__.RAST.CDS.1544 | -
Uroporphyrinogen-Iii Synthase | Hydroxymethylbilane => H2O + Uroporphyrinogen III | cytosol | 4.2.1.75 | Staphylococcus_aureus_ST228_15532__.RAST.CDS.1543 | -
Uroporphyrinogen Decarboxylase (Uroporphyrinogen Iii) | 4 H+ + Uroporphyrinogen III => 4 CO2 + Coproporphyrinogen III | cytosol | 4.1.1.37 | Staphylococcus_aureus_ST228_15532__.RAST.CDS.1705 | -
Coproporphyrinogen Oxidase (O2 Required) | Coproporphyrinogen III + 2 H+ + O2 => 2 CO2 + 2 H2O + Protoporphyrinogen IX | cytosol | 1.3.3.3 | Staphylococcus_aureus_ST228_15532__.RAST.CDS.1459 | -
protoporphyrin hydrolase | 3 O2 + 2 Protoporphyrinogen IX => 6 H2O + 2 Protoporphyrin | cytosol | 1.3.3.4 | Staphylococcus_aureus_ST228_15532__.RAST.CDS.1703 | -
Ferrochelatase, Cytosol | Fe2+ + Protoporphyrin => 2 H+ + Protoheme | cytosol | - | Staphylococcus_aureus_ST228_15532__.RAST.CDS.1704 | -
Heme O synthase | Farnesyl diphosphate + H2O + Protoheme => Heme O + Diphosphate | cytosol | 2.5.1.- | Staphylococcus_aureus_ST228_15532__.RAST.CDS.982 | -
uroporphyrinogen decarboxylase (uroporphyrinogen I) | UroporphyrinogenI + 4 H+ => 4 CO2 + Coproporphyrinogen I | cytosol | 4.1.1.37 | Staphylococcus_aureus_ST228_15532__.RAST.CDS.1705 | -

Genes: Staphylococcus_aureus_ST228_15532__.RAST.CDS.1459, Staphylococcus_aureus_ST228_15532__.RAST.CDS.1704, Staphylococcus_aureus_ST228_15532__.RAST.CDS.1735, Staphylococcus_aureus_ST228_15532__.RAST.CDS.1541, Staphylococcus_aureus_ST228_15532__.RAST.CDS.982, Staphylococcus_aureus_ST228_15532__.RAST.CDS.1544, Staphylococcus_aureus_ST228_15532__.RAST.CDS.1542, Staphylococcus_aureus_ST228_15532__.RAST.CDS.1703, Staphylococcus_aureus_ST228_15532__.RAST.CDS.1543, Staphylococcus_aureus_ST228_15532__.RAST.CDS.1705

Subsystem: Heme synthesis